AGORA2 Ureaplasma urealyticum serovar 4 str ATCC 27816: Fructose and mannose metabolism
Organism: Ureaplasma urealyticum serovar 4 str ATCC 27816
5 reactions and 3 genes.

1. D-Fructose 1-Phosphate D-Glyceraldehyde-3-Phosphate-Lyase, EC 4.1.2.13
   D-Fructose 1-phosphate ⇌ Dihydroxyacetone phosphate + D-Glyceraldehyde  (cytosol)
   Genes: UUR4_RS01155

2. ITP:D-fructose-6-phosphate 1-phosphotransferase
   D-Fructose 6-phosphate + ITP(3-) ⇌ D-Fructose 1,6-bisphosphate + proton + IDP(3-)  (cytosol)
   Genes: UUR4_RS00650

3. Phosphomannomutase, EC 5.4.2.8
   D-Mannose 1-phosphate ⇌ D-Mannose 6-phosphate  (cytosol)
   Genes: WP_004025712.1

4. UTP:D-Fructose-6-Phosphate 1-Phosphotransferase
   D-Fructose 6-phosphate + UTP → D-Fructose 1,6-bisphosphate + proton + UDP  (cytosol)
   Genes: UUR4_RS00650

5. UTP:D-Tagatose 6-phosphate 1-phosphotransferase
   D-Tagatose 6-phosphate + UTP ⇌ proton + D-Tagatose 1,6-biphosphate + UDP  (cytosol)
   Genes: UUR4_RS00650